Valine, leucine, and isoleucine metabolism in Bacillus cereus str Schrouff
Subsystem of AGORA2 Bacillus cereus str Schrouff, a genome-scale metabolic model of Bacillus cereus str Schrouff, version 2.01. It holds 45 reactions and 63 genes.

- 2-methylbutanoyl-CoA(4-) + dihydrolipoamide ⇌ S-(2-Methylbutanoyl)-dihydrolipoamide + CoA in the cytosol. (S)-2-methylbutanoyl-CoA:enzyme N6-(dihydrolipoyl)lysine S-(2-methylbutanoyl)transferase (EC 2.3.1.168), encoded by IAW_RS03620.
- dihydrolipoamide + Isovaleryl-CoA ⇌ S-(2-Methylbutanoyl)-dihydrolipoamide + CoA in the cytosol. 3-methylbutanoyl-CoA:enzyme N6-(dihydrolipoyl)lysine (EC 2.3.1.168), encoded by IAW_RS03620.
- 2-Methyl-1-hydroxybutyl-TPP + lipoamide ⇌ S-(2-Methylbutanoyl)-dihydrolipoamide + Thiamine diphosphate in the cytosol. LPAMMBT2 (EC 1.2.4.4), encoded by IAW_RS03610 and IAW_RS03615.
- 3-methyl-2-oxobutanoate + H+ + Thiamine diphosphate → 2-Methyl-1-hydroxypropyl-TPP + CO2 in the cytosol. Branched-chain alpha-keto acid dehydrogenase, E1 component, beta subunit (EC 1.2.4.4), encoded by IAW_RS03615 and IAW_RS03610.
- 2-Methyl-1-hydroxypropyl-TPP + lipoamide ⇌ S-(2-Methylpropanoyl)-dihydrolipoamide + Thiamine diphosphate in the cytosol. LPAMMPT (EC 1.2.4.4), encoded by IAW_RS03615 and IAW_RS03610.
- dihydrolipoamide + isobutyryl-CoA(4-) ⇌ S-(2-Methylpropanoyl)-dihydrolipoamide + CoA in the cytosol. 2-methylpropanoyl-coa[c]:enzyme N6-(dihydrolipoyl)lysine (EC 2.3.1.168), encoded by IAW_RS03620.
- 3-methyl-2-oxopentanoate + H+ + Thiamine diphosphate → 2-Methyl-1-hydroxybutyl-TPP + CO2 in the cytosol. 3 methyl 2 oxopentanoate decarboxylase (EC 1.2.4.4), encoded by IAW_RS03610 and IAW_RS03615.
- 4-methyl-2-oxopentanoate + H+ + Thiamine diphosphate → 3-Methyl-1-hydroxybutyl-TPP + CO2 in the cytosol. 4-methyl-2-oxopentanoate decarboxylase (EC 1.2.4.4), encoded by IAW_RS03610 and IAW_RS03615.
- 3-Methyl-1-hydroxybutyl-TPP + lipoamide ⇌ S-(3-Methylbutanoyl)-dihydrolipoamide + Thiamine diphosphate in the cytosol. LPAMMBT (EC 1.2.4.4), encoded by IAW_RS03610 and IAW_RS03615.
- 2-Oxobutanoate + Hydroxy ethyl Thiamin diphosphate ⇌ (S)-2-Aceto-2-hydroxybutanoate + Thiamine diphosphate in the cytosol. (S)-2-Aceto-2-hydroxybutanoate pyruvate-lyase (carboxylating) (EC 2.2.1.6), encoded by 718221.3.3161_8.peg or 718221.3.3162_6.peg or 718221.3.3553_7.peg or 718221.3.3554_6.peg.
- (S)-2-Aceto-2-hydroxybutanoate ⇌ (R)-3-Hydroxy-3-methyl-2-oxopentanoate in the cytosol. (S)-2-Aceto-2-hydroxybutanoate isomerase (EC 1.1.1.86, 5.4.99.3), encoded by (IAW_RS17385 or WP_001151745.1 or IAW_RS15485 or WP_000861150.1) or (IAW_RS17385 or WP_001151745.1 or IAW_RS15485 or WP_000861150.1).
- (R)-2,3-Dihydroxy-3-methylpentanoate + NADP+ ⇌ (R)-3-Hydroxy-3-methyl-2-oxopentanoate + H+ + NADPH in the cytosol. (R)-2,3-Dihydroxy-3-methylpentanoate:NADP+ oxidoreductase (EC 1.1.1.86), encoded by (IAW_RS15485 or WP_000861150.1 or WP_001151745.1 or IAW_RS17385) or (IAW_RS15485 or WP_000861150.1 or WP_001151745.1 or IAW_RS17385).
- (S)-2-Aceto-2-hydroxybutanoate + H+ + NADPH ⇌ (R)-2,3-Dihydroxy-3-methylpentanoate + NADP+ in the cytosol. ketol-acid reductoisomerase (2-Acetolactate) (EC 1.1.1.86), encoded by 718221.3.3160.peg or 718221.3.3552.peg.
- (R)-2,3-Dihydroxy-3-methylpentanoate → 3-methyl-2-oxopentanoate + H2O in the cytosol. Dihydroxy-acid dehydratase (2,3-dihydroxy-3-methylpentanoate) (EC 4.2.1.9), encoded by 718221.3.3159.peg.
- 2-Oxoglutarate + L-isoleucine ⇌ 3-methyl-2-oxopentanoate + L-glutamate in the cytosol. Isoleucine Transaminase (EC 2.6.1.42), encoded by 718221.3.3163_18.peg or 718221.3.3555_18.peg.
- 2-Oxoglutarate + L-leucine ⇌ 4-methyl-2-oxopentanoate + L-glutamate in the cytosol. Leucine Transaminase (EC 2.6.1.42, 2.6.1.6, 2.6.1.67), encoded by 718221.3.3163_18.peg or 718221.3.3555_18.peg.
- 2-Oxoglutarate + L-valine ⇌ 3-methyl-2-oxobutanoate + L-glutamate in the cytosol. Valine Transaminase (EC 2.6.1.42, 2.6.1.6), encoded by 718221.3.3163_18.peg or 718221.3.3555_18.peg.
- 3-Carboxy-3-hydroxy-4-methylpentanoate + CoA + H+ ⇌ 3-methyl-2-oxobutanoate + Acetyl-CoA + H2O in the cytosol. 3-methyl-2-oxobutanoate synthase (EC 2.3.3.13, 4.1.3.12), encoded by 718221.3.3551.peg.
- H+ + Pyruvate + Thiamine diphosphate → CO2 + Hydroxy ethyl Thiamin diphosphate in the cytosol. pyruvatethiamin diphosphate acetaldehydetransferase (EC 2.2.1.6), encoded by IAW_RS12650 or ((IAW_RS17395 or IAW_RS15495) and (IAW_RS15490 or IAW_RS17390 or WP_000822952.1)) or IAW_RS19920 or (IAW_RS04565 and IAW_RS04570) or (WP_016078058.1 or WP_000813470.1) or IAW_RS12650.
- (S)-2-Acetolactate + Thiamine diphosphate ⇌ Hydroxy ethyl Thiamin diphosphate + Pyruvate in the cytosol. 2-Acetolactate pyruvate-lyase (carboxylating) (EC 2.2.1.6), encoded by 718221.3.3161_8.peg or 718221.3.3162_6.peg or 718221.3.3553_7.peg or 718221.3.3554_6.peg.
- H+ + 2 Pyruvate → (S)-2-Acetolactate + CO2 in the cytosol. acetolactate synthase (EC 2.2.1.6), encoded by WP_016078058.1 or WP_000813470.1.
- (S)-2-Acetolactate ⇌ 2-Oxo-3-hydroxyisovalerate in the cytosol. (S)-2-Acetolactate isomerase (EC 5.4.99.3, 1.1.1.86), encoded by 718221.3.3160.peg or 718221.3.3552.peg.
- (R)-2,3-Dihydroxy-3-methylbutanoate + NADP+ ⇌ 2-Oxo-3-hydroxyisovalerate + H+ + NADPH in the cytosol. ketol-acid reductoisomerase (2,3-dihydroxy-3-methylbutanoate) (EC 1.1.1.86), encoded by 718221.3.3160.peg or 718221.3.3552.peg.
- (R)-2,3-Dihydroxy-3-methylbutanoate + NADP+ ⇌ (S)-2-Acetolactate + H+ + NADPH in the cytosol. ketol-acid reductoisomerase (2,3-dihydroxy-3-methylbutanoate) (EC 1.1.1.86), encoded by 718221.3.3160.peg or 718221.3.3552.peg.
- S-Acetyldihydrolipoamide + Thiamine diphosphate → Hydroxy ethyl Thiamin diphosphate + lipoamide in the cytosol. Lipoamide synthase (EC 1.2.4.1), encoded by IAW_RS04570 and IAW_RS04565.
- (S)-3-Hydroxyisobutyryl-CoA + H2O → 3-hydroxy-2-methylpropanoate + CoA + H+ in the cytosol. 3-hydroxyisobutyryl-CoA hydrolase (EC 3.1.2.4), encoded by (IAW_RS13295 or WP_000134894.1) or (IAW_RS13295 or WP_000134894.1).
- 3-hydroxy-2-methylpropanoate + NAD+ → 2-methyl-3-oxopropanoate + H+ + NADH in the cytosol. 3 hydroxyisobutyrate dehydrogenase (EC 1.1.1.31), encoded by (WP_000719402.1 or IAW_RS13310) or IAW_RS21955 or (IAW_RS13310 or WP_000719402.1).
- 2-methyl-3-oxopropanoate + CoA + NAD+ → CO2 + NADH + Propanoyl-CoA in the cytosol. methylmalonate-semialdehyde dehydrogenase (EC 1.2.1.27), encoded by IAW_RS13305.
- 2 2-methylbutanoyl-CoA(4-) + O2 → 2 2-methylcrotonoyl-CoA(4-) + 2 H2O in the cytosol. (S)-2-methylbutanoyl-CoA:oxygen 2,3-oxidoreductase (EC 1.3.8.1), encoded by IAW_RS21945 or IAW_RS13315 or IAW_RS09295 or IAW_RS23550 or IAW_RS23555 or IAW_RS25545.
- FAD + Isovaleryl-CoA ⇌ 3-methylbut-2-enoyl-CoA(4-) + FADH2 in the cytosol. 3-Methylbutanoyl-CoA:(acceptor) 2,3-oxidoreductase (EC 1.3.8.4), encoded by IAW_RS12220.
- 3-methylbut-2-enoyl-CoA(4-) + ATP + Bicarbonate ⇌ trans-3-methylglutaconyl-CoA(5-) + ADP + H+ + phosphate in the cytosol. Methylcrotonyl-CoA carboxylase (EC 6.4.1.4), encoded by IAW_RS12215 and IAW_RS12195.
- Hydroxymethylglutaryl-CoA ⇌ trans-3-methylglutaconyl-CoA(5-) + H2O in the cytosol. (S)-3-Hydroxy-3-methylglutaryl-CoA hydro-lyase (EC 4.2.1.18), encoded by IAW_RS12200 or IAW_RS12200.
- 2 isobutyryl-CoA(4-) + O2 → 2 2-Methylprop-2-enoyl-CoA + 2 H2O in the cytosol. acyl-CoA dehydrogenase (Isobutiryl-CoA) (EC 1.3.8.1), encoded by IAW_RS13315 or IAW_RS21945 or IAW_RS23550 or IAW_RS09295 or IAW_RS23555 or IAW_RS25545.
- L-leucine ⇌ (3R)-beta-Leucine in the cytosol. (2S)-alpha-Leucine 2,3-aminomutase, encoded by WP_000616702.1 or WP_001289294.1 or IAW_RS00200.
- (R)-2,3-Dihydroxy-3-methylbutanoate → 3-methyl-2-oxobutanoate + H2O in the cytosol. dihydroxy-acid dehydratase (2,3-dihydroxy-3-methylbutanoate) (EC 4.2.1.9), encoded by 718221.3.3159.peg.
- D-erythro-3-Methylmalate + NAD+ → 2-Oxobutanoate + CO2 + NADH in the cytosol. (2R,3S)-3-methylmalate:NAD+ oxidoreductase, encoded by 718221.3.3550.peg.
- 3-Carboxy-2-hydroxy-4-methylpentanoate + NAD+ ⇌ 3-Carboxy-4-methyl-2-oxopentanoate + H+ + NADH in the cytosol. 3-isopropylmalate dehydrogenase (EC 1.1.1.85), encoded by 718221.3.3550.peg.
- 3-Carboxy-4-methyl-2-oxopentanoate + H+ → 4-methyl-2-oxopentanoate + CO2 in the cytosol. 2-Oxo-4-methyl-3-carboxypentanoate decarboxylation (EC 1.1.1.85), no gene assigned.
- 3-Carboxy-2-hydroxy-4-methylpentanoate ⇌ 2-Isopropylmaleate + H2O in the cytosol. 3-isopropylmalate dehydratase (EC 4.2.1.33), encoded by 718221.3.3548_16.peg or 718221.3.3549_15.peg.
- 2-Isopropylmaleate + H2O ⇌ 3-Carboxy-3-hydroxy-4-methylpentanoate in the cytosol. 2-isopropylmalate hydratase (EC 4.2.1.33), encoded by 718221.3.3548_16.peg or 718221.3.3549_15.peg.
- H2O + L-leucine + NAD+ → 4-methyl-2-oxopentanoate + H+ + NADH + Ammonium in the cytosol. L-leucine:NAD+ oxidoreductase(deaminating) irreversible, encoded by WP_000171355.1 or IAW_RS03595.
- H2O + L-isoleucine + NAD+ → 3-methyl-2-oxopentanoate + H+ + NADH + Ammonium in the cytosol. ile-L[c]:nad[c]+ oxidoreductase(deaminating) irreversible, encoded by WP_000171355.1 or IAW_RS03595.
- 2-methylacetoacetyl-CoA(4-) + CoA → Acetyl-CoA + Propanoyl-CoA in the cytosol. 2-Methylacetyl-CoA thiolase (EC 2.3.1.16), encoded by IAW_RS23565 or (IAW_RS21950 or IAW_RS06690 or IAW_RS04305).
- L-erythro-3-Methylmalyl-CoA ⇌ H2O + H+ + Mesaconyl-CoA in the cytosol. (2R,3S)-2-methylmalyl-CoA hydro-lyase (2-methylfumaryl-CoA-forming), encoded by WP_000914181.1 or WP_000406893.1 or IAW_RS01900 or WP_000111562.1 or WP_016077673.1 or WP_016078142.1 or WP_000911292.1.
- CoA + 3-oxopropanoate + NAD+ → Acetyl-CoA + CO2 + NADH in the cytosol. methylmalonate-semialdehyde dehydrogenase (malonic semialdehyde) (EC 1.2.1.27), encoded by IAW_RS13305.